One subsystem of Citrobacter_portucalensis_Metacyc (JunGeng/Microbiota-D3), a genome-scale metabolic model of Citrobacter portucalensis: 3 reactions and 3 genes.

reaction | equation | compartment | EC | gene rule | PMID
uroporphyrinogen-III decarboxylase;uroporphyrinogen decarboxylase;uroporphyrinogen III decarboxylase | 4 H+ + uroporphyrinogen-III → 4 CO2 + coproporphyrinogen III | system | 4.1.1.37 | WP_048237130.1 | -
coproporphyrinogen III oxidase;coproporphyrinogen-III oxidase | coproporphyrinogen III + oxygen + 2 H+ → 2 CO2 + protoporphyrinogen IX + 2 H2O | system | 1.3.3.3 | WP_079935157.1 | -
protoporphyrinogen oxidase;protoporphyrinogen IX oxidase | 3 oxygen + protoporphyrinogen IX → 3 hydrogen peroxide + protoporphyrin IX | system | 1.3.3.4 | hemG [WP_032945724.1] | -

Subsystem: 3,8-divinyl-chlorophyllide a biosynthesis I (aerobic, light-dependent)